One subsystem of Caccosoma_faecigallinarum_corn_gapFilled_adapted (ParkinsonLab/Chicken_microbiome), a genome-scale metabolic model of an organism or community that the file does not name: 3 reactions and 2 genes.

1. 2-Phospho-D-glycerate 2,3-phosphomutase, EC 5.4.2.12
   2-Phospho-D-glycerate ⇌ 3-Phosphoglycerate  (cytosol)
   Genes: k141_132_210_1781

2. 5,10-Methylenetetrahydrofolate:glycine hydroxymethyltransferase, EC 2.1.2.1
   H2O + Glycine + 5-10-Methylenetetrahydrofolate ⇌ Tetrahydrofolate + L-Serine  (cytosol)
   Genes: k141_99_2202_3407

3. 5,10-methylenetetrahydromethanopterin:glycine hydroxymethyltransferase, EC 2.1.2.1
   L-Serine + H4MPT → H2O + Glycine + 5,10-Methylenetetrahydromethanopterin  (cytosol)
   Genes: k141_99_2202_3407 Closed in the default model.

Subsystem: photorespiration II